One subsystem of AGORA2 Escherichia coli KTE123, a genome-scale metabolic model of Escherichia coli KTE123, version 2.01: 8 reactions and 16 genes.

- Acetyl-CoA + L-glutamate -> N-acetyl-L-glutamate(2-) + CoA + H+ in the cytosol. N-acetylglutamate synthase (EC 2.3.1.1), encoded by 1182712.3.393_1.peg. MetaNetX MNXR30582.
- N(2)-acetyl-L-ornithine + H2O <-> Acetate + Ornithine in the cytosol. Acetylornithine deacetylase, reversible (EC 3.5.1.14, 3.5.1.16), encoded by 1182712.3.192.peg or 1182712.3.4000_10.peg or 1182712.3.955.peg. MetaNetX MNXR30607.
- L-arginine + Glycine <-> guanidinoacetic acid + Ornithine in the cytosol. Glycine Amidinotransferase, Cytosolic (EC 2.1.4.1), encoded by A1YA_RS01180 or A1YA_RS16260 or A1YA_RS09310 or A1YA_RS13330. MetaNetX MNXR100312.
- Carbamoyl phosphate + Ornithine <-> L-citrulline + H+ + phosphate in the cytosol. ornithine carbamoyltransferase (EC 2.1.3.3), encoded by 1182712.3.2023_21.peg or 1182712.3.2028_21.peg. MetaNetX MNXR51003.
- H+ + Ornithine -> CO2 + Putrescine in the cytosol. Ornithine Decarboxylase (EC 4.1.1.17), encoded by (A1YA_RS21475 or WP_000839776.1) or (A1YA_RS22015 or WP_001120719.1). Rhea 22967; KEGG R00670; MetaNetX MNXR102209.
- S-Adenosylmethioninamine + Putrescine -> 5-Methylthioadenosine + H+ + Spermidine in the cytosol. Spermidine Synthase (EC 2.5.1.16), encoded by A1YA_RS12770. KEGG R01920; MetaNetX MNXR95860.
- 2-acetamido-5-oxopentanoate + NADP+ + phosphate <-> N-acetyl-L-gamma-glutamyl phosphate(3-) + H+ + NADPH in the cytosol. N-acetyl-g-glutamyl-phosphate reductase (EC 1.2.1.38), encoded by 1182712.3.1618.peg. MetaNetX MNXR571.
- L-Glutamate 5-semialdehyde -> 1-Pyrroline-5-carboxylate + H2O + H+ in the cytosol. L-Glutamate 5-Semialdehyde Dehydratase (Spontaneous), no gene assigned. Rhea 28237; KEGG R03314; MetaNetX MNXR99897.

Subsystem: Urea cycle